One subsystem of ecoli_k12 (kshitijtandon/fisabio-gapseq-workshop), a genome-scale metabolic model of an organism or community that the file does not name: 3 reactions and 5 genes.

1. dTTP:alpha-D-glucose-1-phosphate thymidylyltransferase, EC 2.7.7.24
   Glucose-1-phosphate + TTP <-> PPi + dTDPglucose  (cytosol)
   Genes: NP_416543.1 or NP_418236.1

2. dTDPglucose 4,6-hydro-lyase, EC 4.2.1.46
   dTDPglucose -> H2O + dTDP-4-oxo-6-deoxy-D-glucose  (cytosol)
   Genes: NP_416545.1 or YP_026255.1

3. dTDP-4-amino-4,6-dideoxy-D-galactose:2-oxoglutarate aminotransferase, EC 2.6.1.59
   2-Oxoglutarate + dTDP-4-amino-4,6-dideoxy-D-galactose <-> L-Glutamate + dTDP-4-oxo-6-deoxy-D-glucose  (cytosol)
   Genes: NP_418238.1

Subsystem: dTDP-N-acetylthomosamine biosynthesis